One subsystem of Mycoplasmoidaceae_MAG_04__testmultiplegenomes_RAST_fbamodel_SEED_model (TheMEMOLab/SalmonMicrobialGenomeAtlas_SMGA), a genome-scale metabolic model of an organism or community that the file does not name: 3 reactions.
The model file names no subsystems; reactions are grouped by the subsystem or pathway that their identifiers have in BiGG, VMH, KEGG or MetaCyc, so a group may be only a fragment of its pathway.

- H2O + Bactoprenyl diphosphate → 2 H+ + Undecaprenylphosphate + Phosphate in the cytosol_0. Undecaprenyl-diphosphate phosphohydrolase (EC 3.6.1.27), encoded by unknown gene.
- Undecaprenylphosphate + UDP-N-acetylmuramoyl-L-alanyl-D-glutamyl-6-carboxy-L-lysyl-D-alanyl- D-alanine → UMP + Undecaprenyl-diphospho-N-acetylmuramoyl-L-alanyl-D-glutamyl-meso-2-6-diaminopimeloyl-D-alanyl-D-alanine in the cytosol_0. UDP N acetylmuramoyl L alanyl gamma D glutamyl meso 2 6 diaminopimeloyl D alanyl D alanine undecaprenyl phosphate phospho N acetylmuramoyl pentapeptide transferase (EC 2.7.8.13), encoded by unknown gene.
- UDP-N-acetylglucosamine + Undecaprenyl-diphospho-N-acetylmuramoyl-L-alanyl-D-glutamyl-meso-2-6-diaminopimeloyl-D-alanyl-D-alanine → UDP + Undecaprenyl-diphospho-N-acetylmuramoyl--N-acetylglucosamine-L-ala-D-glu-meso-2-6-diaminopimeloyl-D-ala-D-ala in the cytosol_0. UDP N acetyl D glucosamine undecaprenyl diphospho N acetylmuramoyl L alanyl gamma D glutamyl meso 2 6 diaminopimeloyl D alanyl D alanine 4 beta N acetylglucosaminlytransferase (EC 2.4.1.227), encoded by unknown gene.

Subsystem: Peptidoglycan biosynthesis